molybdopterin biosynthesis in an organism or community that the file does not name
Subsystem of GCA_010669225.1 (dienerlab/2026_strain_course), a genome-scale metabolic model of an organism or community that the file does not name. It holds 3 reactions and 2 genes.

1. GTP 8,9-lyase (cyclic pyranopterin monophosphate-forming) (rxn16231_c0), EC 4.1.99.22
   H2O + GTP => PPi + H+ + 8-amino-2,12,12-trihydroxy-4,4a,5a,6,9,10,11,11a,12,12a-decahydro-[1,3,2]dioxaphosphinino[4',5':5,6]pyrano[3,2-g]pteridine 2-oxide  (cytosol)
   Genes: CP048627_1_239

2. RXN-9787 (rxn25837_c0), EC 2.8.1.7
   L-Cysteine + a [ThiI sulfur-carrier protein]-L-cysteine => L-Alanine + a ThiI persulfide  (cytosol)
   Genes: CP048627_1_1516

3. RXN-9788 (rxn25838_c0), EC 2.8.1.7
   2 Reducedferredoxin + a ThiI persulfide + Adenylated-ThiS-Proteins => AMP + 2 Oxidizedferredoxin + a [ThiI sulfur-carrier protein]-L-cysteine + C-terminal Gly-NH-CH(2)-C(O)SH residue  (cytosol)
   Genes: CP048627_1_1516